Pathway: Biosynthesis of secondary metabolites - Kineothrix sp. MB12-C1 (part 1 of 2)
KEGG pathway kib01110
Organism: Kineothrix sp. MB12-C1 (Prokaryotes > Bacteria > Clostridia > Kineothrix)
Genes are placed on KEGG's reference pathway by orthology. The organism may not use every step.
Only part of this genome's gene assignments is listed here.
Class: Pathway map

[Valine/isoleucine biosynthesis, pyruvate => valine / 2-oxobutanoate => isoleucine (module M00019, complete in this genome)]
1. Pyruvate <=> (S)-2-Acetolactate. (S)-2-Acetolactate + CO2 <=> 2 Pyruvate (R00226, EC 2.2.1.6). Catalysed by acetolactate synthase I/II/III large subunit: ilvB (RBB56_00825), ilvB (RBB56_16945); acetolactate synthase I/III small subunit: ilvN (RBB56_00815), ilvN (RBB56_00820).
2. (S)-2-Acetolactate <=> 3-Hydroxy-3-methyl-2-oxobutanoic acid (R05071, EC 1.1.1.86). Catalysed by ketol-acid reductoisomerase: ilvC (RBB56_00810).
3. 3-Hydroxy-3-methyl-2-oxobutanoic acid <=> (R)-2,3-Dihydroxy-3-methylbutanoate. (R)-2,3-Dihydroxy-3-methylbutanoate + NADP+ <=> 3-Hydroxy-3-methyl-2-oxobutanoic acid + NADPH + H+ (R04440, EC 1.1.1.86). Catalysed by ketol-acid reductoisomerase: ilvC.
* Alternative to steps 2-3: (S)-2-Acetolactate => (R)-2,3-Dihydroxy-3-methylbutanoate. (R)-2,3-Dihydroxy-3-methylbutanoate + NADP+ <=> (S)-2-Acetolactate + NADPH + H+ (R04439, EC 1.1.1.86). Catalysed by ketol-acid reductoisomerase: ilvC.
4. (R)-2,3-Dihydroxy-3-methylbutanoate <=> 3-Methyl-2-oxobutanoic acid. (R)-2,3-Dihydroxy-3-methylbutanoate <=> 3-Methyl-2-oxobutanoic acid + H2O (R04441, EC 4.2.1.9). Catalysed by dihydroxy-acid dehydratase: ilvD (RBB56_09775), ilvD (RBB56_16940).
5. 3-Methyl-2-oxobutanoic acid <=> L-Valine. Reaction R01214.
6. New starting compound: 2-Oxobutanoate <=> (S)-2-Aceto-2-hydroxybutanoate. Pyruvate + 2-Oxobutanoate <=> (S)-2-Aceto-2-hydroxybutanoate + CO2 (R08648, EC 2.2.1.6). Catalysed by acetolactate synthase I/II/III large subunit: ilvB; acetolactate synthase I/III small subunit: ilvN.
7. (S)-2-Aceto-2-hydroxybutanoate <=> (R)-3-Hydroxy-3-methyl-2-oxopentanoate (R05069, EC 1.1.1.86). Catalysed by ketol-acid reductoisomerase: ilvC.
8. (R)-3-Hydroxy-3-methyl-2-oxopentanoate <=> (R)-2,3-Dihydroxy-3-methylpentanoate. (R)-2,3-Dihydroxy-3-methylpentanoate + NADP+ <=> (R)-3-Hydroxy-3-methyl-2-oxopentanoate + NADPH + H+ (R05068, EC 1.1.1.86). Catalysed by ketol-acid reductoisomerase: ilvC.
9. (R)-2,3-Dihydroxy-3-methylpentanoate <=> (S)-3-Methyl-2-oxopentanoic acid. (R)-2,3-Dihydroxy-3-methylpentanoate <=> (S)-3-Methyl-2-oxopentanoic acid + H2O (R05070, EC 4.2.1.9). Catalysed by dihydroxy-acid dehydratase: ilvD.
10. (S)-3-Methyl-2-oxopentanoic acid <=> L-Isoleucine. Reaction R02199.

[Lysine biosynthesis, DAP aminotransferase pathway, aspartate => lysine (module M00527, complete in this genome)]
1. L-Aspartate <=> 4-Phospho-L-aspartate. Reaction R00480.
2. 4-Phospho-L-aspartate <=> L-Aspartate 4-semialdehyde. L-Aspartate 4-semialdehyde + Orthophosphate + NADP+ <=> 4-Phospho-L-aspartate + NADPH + H+ (R02291, EC 1.2.1.11). Catalysed by aspartate-semialdehyde dehydrogenase: asd (RBB56_00915).
3. L-Aspartate 4-semialdehyde <=> (2S,4S)-4-Hydroxy-2,3,4,5-tetrahydrodipicolinate. L-Aspartate 4-semialdehyde + Pyruvate <=> (2S,4S)-4-Hydroxy-2,3,4,5-tetrahydrodipicolinate + H2O (R10147, EC 4.3.3.7). Catalysed by 4-hydroxy-tetrahydrodipicolinate synthase: dapA (RBB56_02130), dapA (RBB56_03630).
4. (2S,4S)-4-Hydroxy-2,3,4,5-tetrahydrodipicolinate <=> 2,3,4,5-Tetrahydrodipicolinate. 2,3,4,5-Tetrahydrodipicolinate + NAD+ + H2O <=> (2S,4S)-4-Hydroxy-2,3,4,5-tetrahydrodipicolinate + NADH + H+ (R04198, EC 1.17.1.8). Catalysed by 4-hydroxy-tetrahydrodipicolinate reductase: dapB (RBB56_02125). Alternatively: 2,3,4,5-Tetrahydrodipicolinate + NADP+ + H2O <=> (2S,4S)-4-Hydroxy-2,3,4,5-tetrahydrodipicolinate + NADPH + H+ (R04199, EC 1.17.1.8). Catalysed by 4-hydroxy-tetrahydrodipicolinate reductase: dapB.
5. 2,3,4,5-Tetrahydrodipicolinate <=> LL-2,6-Diaminoheptanedioate. Reaction R07613.
6. LL-2,6-Diaminoheptanedioate <=> meso-2,6-Diaminoheptanedioate (R02735, EC 5.1.1.7). Catalysed by diaminopimelate epimerase: dapF (RBB56_13195).
7. meso-2,6-Diaminoheptanedioate <=> L-Lysine. Reaction R00451.

[Tryptophan biosynthesis, chorismate => tryptophan (module M00023, complete in this genome)]
1. Chorismate <=> Anthranilate. Chorismate + Ammonia <=> Anthranilate + Pyruvate + H2O (R00985, EC 4.1.3.27). Catalysed by anthranilate synthase component I: trpE (RBB56_14100). Alternatively: Chorismate + L-Glutamine <=> Anthranilate + Pyruvate + L-Glutamate (R00986, EC 4.1.3.27). Catalysed by anthranilate synthase component I: trpE.
2. Anthranilate <=> N-(5-Phospho-D-ribosyl)anthranilate. N-(5-Phospho-D-ribosyl)anthranilate + Diphosphate <=> Anthranilate + 5-Phospho-alpha-D-ribose 1-diphosphate (R01073, EC 2.4.2.18). Catalysed by anthranilate phosphoribosyltransferase: trpD (RBB56_14110).
3. N-(5-Phospho-D-ribosyl)anthranilate <=> 1-(2-Carboxyphenylamino)-1-deoxy-D-ribulose 5-phosphate. Reaction R03509.
4. 1-(2-Carboxyphenylamino)-1-deoxy-D-ribulose 5-phosphate <=> Indoleglycerol phosphate. 1-(2-Carboxyphenylamino)-1-deoxy-D-ribulose 5-phosphate <=> Indoleglycerol phosphate + CO2 + H2O (R03508, EC 4.1.1.48). Catalysed by indole-3-glycerol phosphate synthase: trpC (RBB56_14115).
5. Indoleglycerol phosphate <=> L-Tryptophan. L-Serine + Indoleglycerol phosphate <=> L-Tryptophan + D-Glyceraldehyde 3-phosphate + H2O (R02722, EC 4.2.1.20). Catalysed by tryptophan synthase alpha chain: RBB56_06545, trpA (RBB56_14130); tryptophan synthase beta chain: trpB (RBB56_14125).

[dTDP-L-Rha biosynthesis, Glc-1P => dTDP-L-Rha (module M00793, complete in this genome)]
1. D-Glucose 1-phosphate <=> dTDP-glucose. dTTP + D-Glucose 1-phosphate <=> Diphosphate + dTDP-glucose (R02328, EC 2.7.7.24). Catalysed by glucose-1-phosphate thymidylyltransferase: rfbA (RBB56_12910).
2. dTDP-glucose <=> dTDP-4-oxo-6-deoxy-D-glucose. dTDP-glucose <=> dTDP-4-oxo-6-deoxy-D-glucose + H2O (R06513, EC 4.2.1.46). Catalysed by dTDP-glucose 4,6-dehydratase: rfbB (RBB56_12905).
3. dTDP-4-oxo-6-deoxy-D-glucose <=> dTDP-4-dehydro-beta-L-rhamnose (R06514, EC 5.1.3.13). Catalysed by dTDP-4-dehydrorhamnose 3,5-epimerase: rfbC (RBB56_12920), rfbC (RBB56_15585).
4. dTDP-4-dehydro-beta-L-rhamnose <=> dTDP-L-rhamnose. dTDP-L-rhamnose + NADP+ <=> dTDP-4-dehydro-beta-L-rhamnose + NADPH + H+ (R02777, EC 1.1.1.133). Catalysed by dTDP-4-dehydrorhamnose reductase: RBB56_03535, rfbD (RBB56_12140).

[Leucine biosynthesis, 2-oxoisovalerate => 2-oxoisocaproate (module M00432, complete in this genome)]
1. 3-Methyl-2-oxobutanoic acid + Acetyl-CoA <=> alpha-Isopropylmalate. Reaction R01213.
2. alpha-Isopropylmalate <=> (2R,3S)-3-Isopropylmalate. alpha-Isopropylmalate <=> 2-Isopropylmaleate + H2O (R03968, EC 4.2.1.33). Catalysed by 3-isopropylmalate/(R)-2-methylmalate dehydratase large subunit: leuC (RBB56_00795); 3-isopropylmalate/(R)-2-methylmalate dehydratase small subunit: leuD (RBB56_00790). Then: (2R,3S)-3-Isopropylmalate <=> 2-Isopropylmaleate + H2O (R04001, EC 4.2.1.33). Catalysed by 3-isopropylmalate/(R)-2-methylmalate dehydratase large subunit: leuC; 3-isopropylmalate/(R)-2-methylmalate dehydratase small subunit: leuD.
3. (2R,3S)-3-Isopropylmalate => 4-Methyl-2-oxopentanoate. (2R,3S)-3-Isopropylmalate + NAD+ <=> (2S)-2-Isopropyl-3-oxosuccinate + NADH + H+ (R04426, EC 1.1.1.85). Catalysed by 3-isopropylmalate dehydrogenase: leuB (RBB56_16935). Then: 4-Methyl-2-oxopentanoate + CO2 <=> (2S)-2-Isopropyl-3-oxosuccinate (R01652). Non-enzymatic.

[Cysteine biosynthesis, serine => cysteine (module M00021, complete in this genome)]
1. L-Serine <=> O-Acetyl-L-serine. L-Serine + Acetyl-CoA <=> O-Acetyl-L-serine + CoA (R00586, EC 2.3.1.30). Catalysed by serine O-acetyltransferase: RBB56_15605.
2. O-Acetyl-L-serine + Hydrogen sulfide <=> L-Cysteine. O-Acetyl-L-serine + Hydrogen sulfide <=> L-Cysteine + Acetate (R00897, EC 2.5.1.47). Catalysed by cysteine synthase: cysK (RBB56_05315), cysK (RBB56_13050).

[C5 isoprenoid biosynthesis, non-mevalonate pathway (module M00096, partly present)]
1. D-Glyceraldehyde 3-phosphate + Pyruvate <=> 1-Deoxy-D-xylulose 5-phosphate. Pyruvate + D-Glyceraldehyde 3-phosphate <=> 1-Deoxy-D-xylulose 5-phosphate + CO2 (R05636, EC 2.2.1.7). Catalysed by 1-deoxy-D-xylulose-5-phosphate synthase: dxs (RBB56_01195).
2. 1-Deoxy-D-xylulose 5-phosphate <=> 2-C-Methyl-D-erythritol 4-phosphate. 2-C-Methyl-D-erythritol 4-phosphate + NADP+ <=> 1-Deoxy-D-xylulose 5-phosphate + NADPH + H+ (R05688, EC 1.1.1.267). Catalysed by 1-deoxy-D-xylulose-5-phosphate reductoisomerase: dxr (RBB56_01385).
3. 2-C-Methyl-D-erythritol 4-phosphate <=> 4-(Cytidine 5'-diphospho)-2-C-methyl-D-erythritol. 2-C-Methyl-D-erythritol 4-phosphate + CTP <=> 4-(Cytidine 5'-diphospho)-2-C-methyl-D-erythritol + Diphosphate (R05633, EC 2.7.7.60). Catalysed by 2-C-methyl-D-erythritol 4-phosphate cytidylyltransferase: ispD (RBB56_05410).
4. 4-(Cytidine 5'-diphospho)-2-C-methyl-D-erythritol <=> 2-Phospho-4-(cytidine 5'-diphospho)-2-C-methyl-D-erythritol. 4-(Cytidine 5'-diphospho)-2-C-methyl-D-erythritol + ATP <=> 2-Phospho-4-(cytidine 5'-diphospho)-2-C-methyl-D-erythritol + ADP (R05634, EC 2.7.1.148). Catalysed by 4-diphosphocytidyl-2-C-methyl-D-erythritol kinase: ispE (RBB56_07180).
5. 2-Phospho-4-(cytidine 5'-diphospho)-2-C-methyl-D-erythritol <=> 2-C-Methyl-D-erythritol 2,4-cyclodiphosphate. 2-Phospho-4-(cytidine 5'-diphospho)-2-C-methyl-D-erythritol <=> 2-C-Methyl-D-erythritol 2,4-cyclodiphosphate + CMP (R05637, EC 4.6.1.12). Catalysed by 2-C-methyl-D-erythritol 2,4-cyclodiphosphate synthase: ispF (RBB56_02295).
6. 2-C-Methyl-D-erythritol 2,4-cyclodiphosphate <=> 1-Hydroxy-2-methyl-2-butenyl 4-diphosphate. 2-C-Methyl-D-erythritol 2,4-cyclodiphosphate + 2 Reduced ferredoxin <=> 1-Hydroxy-2-methyl-2-butenyl 4-diphosphate + H2O + 2 Oxidized ferredoxin (R08689, EC 1.17.7.1). Catalysed by (E)-4-hydroxy-3-methylbut-2-enyl-diphosphate synthase: ispG (RBB56_01365). Alternatively: 1-Hydroxy-2-methyl-2-butenyl 4-diphosphate + H2O + Oxidized flavodoxin <=> 2-C-Methyl-D-erythritol 2,4-cyclodiphosphate + Reduced flavodoxin (R10859, EC 1.17.7.3). Catalysed by (E)-4-hydroxy-3-methylbut-2-enyl-diphosphate synthase: ispG.
7. 1-Hydroxy-2-methyl-2-butenyl 4-diphosphate <=> Isopentenyl diphosphate. 1-Hydroxy-2-methyl-2-butenyl 4-diphosphate + 2 Reduced ferredoxin + 2 H+ <=> Isopentenyl diphosphate + 2 Oxidized ferredoxin + H2O (R05884, EC 1.17.7.4). Catalysed by 4-hydroxy-3-methylbut-2-en-1-yl diphosphate reductase: ispH (RBB56_16475).
8. Isopentenyl diphosphate <=> Dimethylallyl diphosphate. Reaction R01123.

[Histidine biosynthesis, PRPP => histidine (module M00026, partly present)]
1. 5-Phospho-alpha-D-ribose 1-diphosphate <=> 1-(5-Phospho-D-ribosyl)-ATP. 1-(5-Phospho-D-ribosyl)-ATP + Diphosphate <=> ATP + 5-Phospho-alpha-D-ribose 1-diphosphate (R01071, EC 2.4.2.17). Catalysed by ATP phosphoribosyltransferase: hisG (RBB56_00585); ATP phosphoribosyltransferase regulatory subunit: hisZ (RBB56_00590).
2. 1-(5-Phospho-D-ribosyl)-ATP <=> Phosphoribosyl-AMP. Reaction R04035.
3. Phosphoribosyl-AMP <=> 5-(5-Phospho-D-ribosylaminoformimino)-1-(5-phosphoribosyl)-imidazole-4-carboxamide. Reaction R04037.
4. 5-(5-Phospho-D-ribosylaminoformimino)-1-(5-phosphoribosyl)-imidazole-4-carboxamide <=> N-(5'-Phospho-D-1'-ribulosylformimino)-5-amino-1-(5''-phospho-D-ribosyl)-4-imidazolecarboxamide (R04640, EC 5.3.1.16). Catalysed by phosphoribosylformimino-5-aminoimidazole carboxamide ribotide isomerase: hisA (RBB56_02110).
5. N-(5'-Phospho-D-1'-ribulosylformimino)-5-amino-1-(5''-phospho-D-ribosyl)-4-imidazolecarboxamide <=> D-erythro-1-(Imidazol-4-yl)glycerol 3-phosphate. N-(5'-Phospho-D-1'-ribulosylformimino)-5-amino-1-(5''-phospho-D-ribosyl)-4-imidazolecarboxamide + L-Glutamine <=> D-erythro-1-(Imidazol-4-yl)glycerol 3-phosphate + 1-(5'-Phosphoribosyl)-5-amino-4-imidazolecarboxamide + L-Glutamate (R04558, EC 4.3.2.10). Catalysed by imidazole glycerol-phosphate synthase subunit HisF: hisIE (RBB56_00570), hisF (RBB56_17625); imidazole glycerol-phosphate synthase subunit HisH: hisH (RBB56_17620).
6. D-erythro-1-(Imidazol-4-yl)glycerol 3-phosphate <=> 3-(Imidazol-4-yl)-2-oxopropyl phosphate. D-erythro-1-(Imidazol-4-yl)glycerol 3-phosphate <=> 3-(Imidazol-4-yl)-2-oxopropyl phosphate + H2O (R03457, EC 4.2.1.19). Catalysed by imidazoleglycerol-phosphate dehydratase: hisB (RBB56_00575).
7. 3-(Imidazol-4-yl)-2-oxopropyl phosphate <=> L-Histidinol phosphate. L-Histidinol phosphate + 2-Oxoglutarate <=> 3-(Imidazol-4-yl)-2-oxopropyl phosphate + L-Glutamate (R03243, EC 2.6.1.9). Catalysed by histidinol-phosphate aminotransferase: RBB56_13170.
8. L-Histidinol phosphate <=> L-Histidinol. Reaction R03013.
9. L-Histidinol <=> L-Histidinal. L-Histidinol + NAD+ <=> L-Histidinal + NADH + H+ (R03012, EC 1.1.1.23). Catalysed by histidinol dehydrogenase: hisD (RBB56_00580).
10. L-Histidinal <=> L-Histidine. L-Histidinal + H2O + NAD+ <=> L-Histidine + NADH + H+ (R01163, EC 1.1.1.23). Catalysed by histidinol dehydrogenase: hisD.

[Shikimate pathway, phosphoenolpyruvate + erythrose-4P => chorismate (module M00022, partly present)]
1. Phosphoenolpyruvate + D-Erythrose 4-phosphate <=> 2-Dehydro-3-deoxy-D-arabino-heptonate 7-phosphate. Phosphoenolpyruvate + D-Erythrose 4-phosphate + H2O <=> 2-Dehydro-3-deoxy-D-arabino-heptonate 7-phosphate + Orthophosphate (R01826, EC 2.5.1.54). Catalysed by 3-deoxy-7-phosphoheptulonate synthase: RBB56_01035; 3-deoxy-7-phosphoheptulonate synthase: aroF (RBB56_16625).
2. 2-Dehydro-3-deoxy-D-arabino-heptonate 7-phosphate <=> 3-Dehydroquinate. 2-Dehydro-3-deoxy-D-arabino-heptonate 7-phosphate <=> 3-Dehydroquinate + Orthophosphate (R03083, EC 4.2.3.4). Catalysed by 3-dehydroquinate synthase: aroB (RBB56_00355).
3. 3-Dehydroquinate <=> 3-Dehydroshikimate. 3-Dehydroquinate <=> 3-Dehydroshikimate + H2O (R03084, EC 4.2.1.10). Catalysed by 3-dehydroquinate dehydratase II: aroQ (RBB56_15770).
4. 3-Dehydroshikimate <=> Shikimate. Reaction R02413.
5. Shikimate <=> Shikimate 3-phosphate. Reaction R02412.
6. Shikimate 3-phosphate <=> 5-O-(1-Carboxyvinyl)-3-phosphoshikimate. Phosphoenolpyruvate + Shikimate 3-phosphate <=> Orthophosphate + 5-O-(1-Carboxyvinyl)-3-phosphoshikimate (R03460, EC 2.5.1.19). Catalysed by 3-phosphoshikimate 1-carboxyvinyltransferase: aroA (RBB56_16615).
7. 5-O-(1-Carboxyvinyl)-3-phosphoshikimate <=> Chorismate. 5-O-(1-Carboxyvinyl)-3-phosphoshikimate <=> Chorismate + Orthophosphate (R01714, EC 4.2.3.5). Catalysed by chorismate synthase: aroC (RBB56_13275).

[Trehalose biosynthesis, D-glucose-1P => trehalose (module M00565, partly present)]
1. D-Glucose 1-phosphate <=> ADP-glucose. ATP + D-Glucose 1-phosphate <=> Diphosphate + ADP-glucose (R00948, EC 2.7.7.27). Catalysed by glucose-1-phosphate adenylyltransferase: glgD (RBB56_07505), RBB56_07510.
2. ADP-glucose <=> Amylose. ADP-glucose + Amylose <=> ADP + Amylose (R02421, EC 2.4.1.21). Catalysed by starch synthase: glgA (RBB56_01160).
3. Amylose <=> Starch (R02110, EC 2.4.1.18). Catalysed by 1,4-alpha-glucan branching enzyme: glgB (RBB56_08925), glgB (RBB56_16975).
4. Starch <=> Maltodextrin. Starch + n H2O <=> (n+1) Maltodextrin (R11261, EC 3.2.1.68). Catalysed by isoamylase: RBB56_00225, RBB56_09460, RBB56_18100.
5. Maltodextrin <=> 1-alpha-D-[(1->4)-alpha-D-Glucosyl](n-1)-alpha-D-glucopyranoside. Reaction R01824.
6. 1-alpha-D-[(1->4)-alpha-D-Glucosyl](n-1)-alpha-D-glucopyranoside <=> alpha,alpha-Trehalose. Reaction R11256.

[Phenylalanine biosynthesis, chorismate => phenylpyruvate => phenylalanine (module M00024, partly present)]
1. Chorismate <=> Prephenate (R01715, EC 5.4.99.5). Catalysed by chorismate mutase: RBB56_13290; chorismate mutase / prephenate dehydratase: pheA (RBB56_15045).
2. Prephenate <=> Phenylpyruvate. Prephenate <=> Phenylpyruvate + H2O + CO2 (R01373, EC 4.2.1.51). Catalysed by chorismate mutase / prephenate dehydratase: pheA.
3. Phenylpyruvate <=> L-Phenylalanine. L-Phenylalanine + 2-Oxoglutarate <=> Phenylpyruvate + L-Glutamate (R00694, EC 2.6.1.1, 2.6.1.9). Catalysed by histidinol-phosphate aminotransferase: RBB56_13170; aspartate aminotransferase: RBB56_11790.

[Ornithine-ammonia cycle (module M00978, partly present)]
1. Ammonia <=> L-Glutamine. ATP + L-Glutamate + Ammonia <=> ADP + Orthophosphate + L-Glutamine (R00253, EC 6.3.1.2). Catalysed by glutamine synthetase: RBB56_03485.
2. L-Glutamine <=> Carbamoyl phosphate. Reaction R00575.
3. Carbamoyl phosphate <=> L-Citrulline. Carbamoyl phosphate + L-Ornithine <=> Orthophosphate + L-Citrulline (R01398, EC 2.1.3.3). Catalysed by ornithine carbamoyltransferase: argF (RBB56_06715).
4. L-Citrulline <=> N-(L-Arginino)succinate. Reaction R01954.
5. N-(L-Arginino)succinate <=> L-Arginine. N-(L-Arginino)succinate <=> Fumarate + L-Arginine (R01086, EC 4.3.2.1). Catalysed by argininosuccinate lyase: argH (RBB56_00920).
6. L-Arginine <=> CO2 + Ammonia. Reaction R13308.

[Further reactions]
* Acetyl-CoA <=> Acetoacetyl-CoA. 2 Acetyl-CoA <=> CoA + Acetoacetyl-CoA (R00238, EC 2.3.1.9). Catalysed by acetyl-CoA C-acetyltransferase: RBB56_05635.
* L-Glutamate <=> L-Glutamyl-tRNA(Glu). tRNA(Glu) + L-Glutamate + ATP <=> L-Glutamyl-tRNA(Glu) + Diphosphate + AMP (R05578, EC 6.1.1.17). Catalysed by glutamyl-tRNA synthetase: gltX (RBB56_18080).
* Hydrogen peroxide <=> Oxygen. 2 Hydrogen peroxide <=> Oxygen + 2 H2O (R00009, EC 1.11.1.6). Catalysed by catalase: RBB56_11145.
* Glycine <=> L-Serine. 5,10-Methylenetetrahydrofolate + Glycine + H2O <=> Tetrahydrofolate + L-Serine (R00945, EC 2.1.2.1). Catalysed by glycine hydroxymethyltransferase: glyA (RBB56_14270).
* GTP <=> 2,5-Diamino-6-(5-phospho-D-ribosylamino)pyrimidin-4(3H)-one. GTP + 4 H2O <=> Formate + 2,5-Diamino-6-(5-phospho-D-ribosylamino)pyrimidin-4(3H)-one + 2 Orthophosphate (R00425, EC 3.5.4.25). Catalysed by 3,4-dihydroxy 2-butanone 4-phosphate synthase / GTP cyclohydrolase II: RBB56_03950.
* 2,5-Diamino-6-(5-phospho-D-ribosylamino)pyrimidin-4(3H)-one <=> 5-Amino-6-(5'-phosphoribosylamino)uracil. 2,5-Diamino-6-(5-phospho-D-ribosylamino)pyrimidin-4(3H)-one + H2O <=> 5-Amino-6-(5'-phosphoribosylamino)uracil + Ammonia (R03459, EC 3.5.4.26). Catalysed by diaminohydroxyphosphoribosylaminopyrimidine deaminase / 5-amino-6-(5-phosphoribosylamino)uracil reductase: ribD (RBB56_03960).
* 5-Amino-6-(5'-phosphoribosylamino)uracil <=> 5-Amino-6-(5'-phospho-D-ribitylamino)uracil. 5-Amino-6-(5'-phospho-D-ribitylamino)uracil + NADP+ <=> 5-Amino-6-(5'-phosphoribosylamino)uracil + NADPH + H+ (R03458, EC 1.1.1.193). Catalysed by diaminohydroxyphosphoribosylaminopyrimidine deaminase / 5-amino-6-(5-phosphoribosylamino)uracil reductase: ribD.
* D-Ribulose 5-phosphate <=> L-3,4-Dihydroxybutan-2-one 4-phosphate. D-Ribulose 5-phosphate <=> L-3,4-Dihydroxybutan-2-one 4-phosphate + Formate (R07281, EC 4.1.99.12). Catalysed by 3,4-dihydroxy 2-butanone 4-phosphate synthase / GTP cyclohydrolase II: RBB56_03950.
* 5-Amino-6-(1-D-ribitylamino)uracil + L-3,4-Dihydroxybutan-2-one 4-phosphate <=> 6,7-Dimethyl-8-(D-ribityl)lumazine. 5-Amino-6-(1-D-ribitylamino)uracil + L-3,4-Dihydroxybutan-2-one 4-phosphate <=> 6,7-Dimethyl-8-(D-ribityl)lumazine + 2 H2O + Orthophosphate (R04457, EC 2.5.1.78). Catalysed by 6,7-dimethyl-8-ribityllumazine synthase: ribE (RBB56_03945).
* Riboflavin <=> FMN. ATP + Riboflavin <=> ADP + FMN (R00549, EC 2.7.1.26). Catalysed by riboflavin kinase / FMN adenylyltransferase: RBB56_01300, RBB56_10715.
* FMN <=> FAD. ATP + FMN <=> Diphosphate + FAD (R00161, EC 2.7.7.2). Catalysed by riboflavin kinase / FMN adenylyltransferase: RBB56_01300, RBB56_10715.
* D-Mannose 1-phosphate <=> GDP-mannose. GTP + D-Mannose 1-phosphate <=> Diphosphate + GDP-mannose (R00885, EC 2.7.7.13). Catalysed by mannose-1-phosphate guanylyltransferase: RBB56_12165, RBB56_12665.
* Indoleglycerol phosphate <=> Indole. Indoleglycerol phosphate <=> Indole + D-Glyceraldehyde 3-phosphate (R02340, EC 4.2.1.20). Catalysed by tryptophan synthase alpha chain: RBB56_06545, trpA; tryptophan synthase beta chain: trpB.
* L-Methionine <=> S-Adenosyl-L-methionine. Orthophosphate + Diphosphate + S-Adenosyl-L-methionine <=> ATP + L-Methionine + H2O (R00177, EC 2.5.1.6). Catalysed by S-adenosylmethionine synthetase: metK (RBB56_06760).
